# Lysine biosynthesis - Serratia sp. FS14
KEGG pathway serf00300
Organism: Serratia sp. FS14 (Prokaryotes > Bacteria > Enterobacteria > Serratia)
Genes are placed on KEGG's reference pathway by orthology. The organism may not use every step.
Class: Metabolism > Amino acid metabolism

[Lysine biosynthesis, succinyl-DAP pathway, aspartate => lysine (module M00016, complete in this genome)]
1. L-Aspartate => 4-Phospho-L-aspartate. ATP + L-Aspartate <=> ADP + 4-Phospho-L-aspartate (R00480, EC 2.7.2.4). Catalysed by aspartate kinase: L085_05985; bifunctional aspartokinase / homoserine dehydrogenase 1: thrA (L085_00885); bifunctional aspartokinase / homoserine dehydrogenase 2: metL (L085_03855).
2. 4-Phospho-L-aspartate => L-Aspartate 4-semialdehyde. L-Aspartate 4-semialdehyde + Orthophosphate + NADP+ <=> 4-Phospho-L-aspartate + NADPH + H+ (R02291, EC 1.2.1.11). Catalysed by aspartate-semialdehyde dehydrogenase: L085_03260.
3. L-Aspartate 4-semialdehyde => (2S,4S)-4-Hydroxy-2,3,4,5-tetrahydrodipicolinate. L-Aspartate 4-semialdehyde + Pyruvate <=> (2S,4S)-4-Hydroxy-2,3,4,5-tetrahydrodipicolinate + H2O (R10147, EC 4.3.3.7). Catalysed by 4-hydroxy-tetrahydrodipicolinate synthase: L085_10575, L085_17500.
4. (2S,4S)-4-Hydroxy-2,3,4,5-tetrahydrodipicolinate => 2,3,4,5-Tetrahydrodipicolinate. 2,3,4,5-Tetrahydrodipicolinate + NAD+ + H2O <=> (2S,4S)-4-Hydroxy-2,3,4,5-tetrahydrodipicolinate + NADH + H+ (R04198, EC 1.17.1.8). Catalysed by 4-hydroxy-tetrahydrodipicolinate reductase: L085_00765. Alternatively: 2,3,4,5-Tetrahydrodipicolinate + NADP+ + H2O <=> (2S,4S)-4-Hydroxy-2,3,4,5-tetrahydrodipicolinate + NADPH + H+ (R04199, EC 1.17.1.8). Catalysed by 4-hydroxy-tetrahydrodipicolinate reductase: L085_00765.
5. 2,3,4,5-Tetrahydrodipicolinate => N-Succinyl-2-L-amino-6-oxoheptanedioate. Succinyl-CoA + 2,3,4,5-Tetrahydrodipicolinate + H2O <=> CoA + N-Succinyl-2-L-amino-6-oxoheptanedioate (R04365, EC 2.3.1.117). Catalysed by 2,3,4,5-tetrahydropyridine-2,6-dicarboxylate N-succinyltransferase: dapD (L085_09130).
6. N-Succinyl-2-L-amino-6-oxoheptanedioate <=> N-Succinyl-LL-2,6-diaminoheptanedioate. N-Succinyl-LL-2,6-diaminoheptanedioate + 2-Oxoglutarate <=> N-Succinyl-2-L-amino-6-oxoheptanedioate + L-Glutamate (R04475, EC 2.6.1.17). Catalysed by acetylornithine/N-succinyldiaminopimelate aminotransferase: argD (L085_02935).
7. N-Succinyl-LL-2,6-diaminoheptanedioate => LL-2,6-Diaminoheptanedioate. N-Succinyl-LL-2,6-diaminoheptanedioate + H2O <=> Succinate + LL-2,6-Diaminoheptanedioate (R02734, EC 3.5.1.18). Catalysed by succinyl-diaminopimelate desuccinylase: L085_10615.
8. LL-2,6-Diaminoheptanedioate <=> meso-2,6-Diaminoheptanedioate (R02735, EC 5.1.1.7). Catalysed by diaminopimelate epimerase: dapF (L085_05330), L085_21605.
9. meso-2,6-Diaminoheptanedioate => L-Lysine. meso-2,6-Diaminoheptanedioate <=> L-Lysine + CO2 (R00451, EC 4.1.1.20). Catalysed by diaminopimelate decarboxylase: L085_08910.

[Further reactions]
- meso-2,6-Diaminoheptanedioate => UDP-N-acetylmuramoyl-L-alanyl-gamma-D-glutamyl-meso-2,6-diaminopimelate. ATP + UDP-N-acetylmuramoyl-L-alanyl-D-glutamate + meso-2,6-Diaminoheptanedioate <=> ADP + Orthophosphate + UDP-N-acetylmuramoyl-L-alanyl-gamma-D-glutamyl-meso-2,6-diaminopimelate (R02788, EC 6.3.2.13). Catalysed by UDP-N-acetylmuramoyl-L-alanyl-D-glutamate--2,6-diaminopimelate ligase: murE (L085_00545).
- UDP-N-acetylmuramoyl-L-alanyl-gamma-D-glutamyl-meso-2,6-diaminopimelate => UDP-N-acetylmuramoyl-L-alanyl-D-glutamyl-6-carboxy-L-lysyl-D-alanyl-D-alanine. ATP + UDP-N-acetylmuramoyl-L-alanyl-gamma-D-glutamyl-meso-2,6-diaminopimelate + D-Alanyl-D-alanine <=> ADP + Orthophosphate + UDP-N-acetylmuramoyl-L-alanyl-D-glutamyl-6-carboxy-L-lysyl-D-alanyl-D-alanine (R04617, EC 6.3.2.10). Catalysed by UDP-N-acetylmuramoyl-tripeptide--D-alanyl-D-alanine ligase: murF (L085_00540).
- L-Homoserine <=> L-Aspartate 4-semialdehyde. L-Homoserine + NAD+ <=> L-Aspartate 4-semialdehyde + NADH + H+ (R01773, EC 1.1.1.3). Catalysed by bifunctional aspartokinase / homoserine dehydrogenase 1: thrA; bifunctional aspartokinase / homoserine dehydrogenase 2: metL.
- L-Homoserine <=> L-Aspartate 4-semialdehyde. L-Homoserine + NADP+ <=> L-Aspartate 4-semialdehyde + NADPH + H+ (R01775, EC 1.1.1.3). Catalysed by bifunctional aspartokinase / homoserine dehydrogenase 1: thrA; bifunctional aspartokinase / homoserine dehydrogenase 2: metL.

[Compounds on the reference map, across all species]
Acetyl-CoA; 2-Oxoglutarate; L-Lysine; L-Aspartate; L-Homoserine; 2-Oxoadipate; L-Aspartate 4-semialdehyde; N6-(L-1,3-Dicarboxypropyl)-L-lysine; LL-2,6-Diaminoheptanedioate; meso-2,6-Diaminoheptanedioate; L-2-Aminoadipate; (R)-2-Hydroxybutane-1,2,4-tricarboxylate; 4-Phospho-L-aspartate; L-2-Amino-6-oxoheptanedioate; 2,3,4,5-Tetrahydrodipicolinate; (Z)-But-1-ene-1,2,4-tricarboxylate; L-2-Aminoadipate 6-semialdehyde; N6-Acetyl-LL-2,6-diaminoheptanedioate; N-Succinyl-LL-2,6-diaminoheptanedioate; N-Succinyl-2-L-amino-6-oxoheptanedioate; UDP-N-acetylmuramoyl-L-alanyl-gamma-D-glutamyl-meso-2,6-diaminopimelate; UDP-N-acetylmuramoyl-L-alanyl-D-glutamyl-6-carboxy-L-lysyl-D-alanyl-D-alanine; alpha-Aminoadipoyl-S-acyl enzyme; N-Acetyl-L-2-amino-6-oxopimelate; L-2-Aminoadipate adenylate; Homoisocitrate; L-Pyrrolysine; LysW-gamma-L-alpha-aminoadipate; LysW-gamma-L-alpha-aminoadipyl 6-phosphate; LysW-gamma-L-alpha-aminoadipate 6-semialdehyde; LysW-gamma-L-lysine; (2S,4S)-4-Hydroxy-2,3,4,5-tetrahydrodipicolinate; (2R,3R)-3-Methylornithine; (2R,3R)-3-Methylornithinyl-N6-lysine; (2R,3R)-3-Methylglutamyl-5-semialdehyde-N6-lysine

[Modules complete in this genome]
- Lysine biosynthesis, succinyl-DAP pathway, aspartate => lysine (M00016)

[Related pathways]
- Glycolysis / Gluconeogenesis; Citrate cycle (TCA cycle); Alanine, aspartate and glutamate metabolism; Glycine, serine and threonine metabolism; Lysine degradation; Peptidoglycan biosynthesis; Pyruvate metabolism
